One subsystem of Path2Models BMID000000141241, a genome-scale metabolic model of Deinococcus radiodurans (strain ATCC 13939 / DSM 20539 / JCM 16871 / LMG 4051 / NBRC 15346 / NCIMB 9279 / R1 / VKM B-1422): 1 reaction and 4 genes.
The model assigns no subsystems; reactions are grouped by the KEGG pathway of their KEGG reaction, so a group may be only a fragment of its pathway. Arrows are two-way because the pipeline did not curate directions.

1. Acetyl-CoA:carbon-dioxide ligase (ADP-forming), EC 6.4.1.2
   H(+) + malonyl-CoA(5-) + ADP + phosphate <-> acetyl-CoA(4-) + ATP + bicarbonate  (intracellular)
   Genes: DR_0117 or DR_0118 or DR_1214 or DR_1215

Genes: DR_0117, DR_0118, DR_1214, DR_1215

Subsystem: Aflatoxin biosynthesis